Pathway: Ribosome - Neisseria meningitidis 053442 (serogroup C)
KEGG pathway nmn03010
Organism: Neisseria meningitidis 053442 (serogroup C) (Prokaryotes > Bacteria > Betaproteobacteria > Neisseria)
The steps and any description are KEGG's general ones. This genome's genes are matched to them by orthology.
Class: Genetic Information Processing > Translation

## Genes
rplA (NMCC_2016): large subunit ribosomal protein L1 [K02863]
rplJ (NMCC_2015): large subunit ribosomal protein L10 [K02864]
rplK (NMCC_2017): large subunit ribosomal protein L11 [K02867]
rplM (NMCC_0129): large subunit ribosomal protein L13 [K02871]
rplN (NMCC_1995a): large subunit ribosomal protein L14 [K02874]
rplO (NMCC_1988a): large subunit ribosomal protein L15 [K02876]
rplP (NMCC_1998): large subunit ribosomal protein L16 [K02878]
rplQ (NMCC_1983): large subunit ribosomal protein L17 [K02879]
rplR (NMCC_1991): large subunit ribosomal protein L18 [K02881]
rplS (NMCC_0535): large subunit ribosomal protein L19 [K02884]
rplB (NMCC_2002): large subunit ribosomal protein L2 [K02886]
rplT (NMCC_0683): large subunit ribosomal protein L20 [K02887]
rplU (NMCC_1818): large subunit ribosomal protein L21 [K02888]
rplV (NMCC_2000): large subunit ribosomal protein L22 [K02890]
rplW (NMCC_2003): large subunit ribosomal protein L23 [K02892]
rplX (NMCC_1995): large subunit ribosomal protein L24 [K02895]
rplY (NMCC_0838): large subunit ribosomal protein L25 [K02897]
rpmA (NMCC_1819): large subunit ribosomal protein L27 [K02899]
rpmB (NMCC_1823): large subunit ribosomal protein L28 [K02902]
rpmC (NMCC_1997): large subunit ribosomal protein L29 [K02904]
rplC (NMCC_2005): large subunit ribosomal protein L3 [K02906]
rpmD (NMCC_1989): large subunit ribosomal protein L30 [K02907]
rpmE (NMCC_0259): large subunit ribosomal protein L31 [K02909]
rpmE2 (NMCC_0885): large subunit ribosomal protein L31 [K02909]
rpmF (NMCC_0309): large subunit ribosomal protein L32 [K02911]
rpmG (NMCC_1822): large subunit ribosomal protein L33 [K02913]
rpmH (NMCC_0316): large subunit ribosomal protein L34 [K02914]
rpmI (NMCC_0682): large subunit ribosomal protein L35 [K02916]
rpmJ2 (NMCC_0884): large subunit ribosomal protein L36 [K02919]
rpmJ (NMCC_1987a): large subunit ribosomal protein L36 [K02919]
rplD (NMCC_2004): large subunit ribosomal protein L4 [K02926]
rplE (NMCC_1994): large subunit ribosomal protein L5 [K02931]
rplF (NMCC_1992): large subunit ribosomal protein L6 [K02933]
rplL (NMCC_2014): large subunit ribosomal protein L7/L12 [K02935]
rplI (NMCC_1235): large subunit ribosomal protein L9 [K02939]
rpsA (NMCC_1214): small subunit ribosomal protein S1 [K02945]
rpsJ (NMCC_2007): small subunit ribosomal protein S10 [K02946]
rpsK (NMCC_1986): small subunit ribosomal protein S11 [K02948]
rpsL (NMCC_2011): small subunit ribosomal protein S12 [K02950]
rpsM (NMCC_1987): small subunit ribosomal protein S13 [K02952]
rpsN (NMCC_1993): small subunit ribosomal protein S14 [K02954]
rpsO (NMCC_0556): small subunit ribosomal protein S15 [K02956]
rpsP (NMCC_0538): small subunit ribosomal protein S16 [K02959]
rpsQ (NMCC_1996): small subunit ribosomal protein S17 [K02961]
rpsR (NMCC_1236): small subunit ribosomal protein S18 [K02963]
rpsS (NMCC_2001): small subunit ribosomal protein S19 [K02965]
rpsB (NMCC_2065): small subunit ribosomal protein S2 [K02967]
rpsT (NMCC_1679): small subunit ribosomal protein S20 [K02968]
rpsU (NMCC_0266): small subunit ribosomal protein S21 [K02970]
rpsC (NMCC_1999): small subunit ribosomal protein S3 [K02982]
rpsD (NMCC_1985): small subunit ribosomal protein S4 [K02986]
rpsE (NMCC_1990): small subunit ribosomal protein S5 [K02988]
rpsF (NMCC_1238): small subunit ribosomal protein S6 [K02990]
rpsG (NMCC_2010): small subunit ribosomal protein S7 [K02992]
rpsH (NMCC_1992a): small subunit ribosomal protein S8 [K02994]
rpsI (NMCC_0130): small subunit ribosomal protein S9 [K02996]
